AGORA2 Salmonella enterica subsp enterica serovar Enteritidis str 648903 1 6: Galactose metabolism
Organism: Salmonella enterica subsp enterica serovar Enteritidis str 648903 1 6
12 reactions and 20 genes.

- 6-Phospho-D-galactose ⇌ D-Tagatose 6-phosphate in the cytosol. galactose-6-phosphate isomerase (EC 5.3.1.26), encoded by SEEE0316_RS30675 or WP_000151703.1. MetaNetX MNXR55526.
- Galactitol 1-phosphate + NAD+ ⇌ H+ + NADH + D-Tagatose 6-phosphate in the cytosol. Galactitol-1-phosphate dehydrogenase (EC 1.1.1.251), encoded by (WP_000844185.1 or SEEE0316_RS36700) or (SEEE0316_RS36700 or WP_000844185.1). MetaNetX MNXR2713.
- D-Galactonate → 2-Dehydro-3-deoxy-D-galactonate + H2O in the cytosol. galactonate dehydratase (EC 4.2.1.6), encoded by SEEE0316_RS33185 or SEEE0316_RS33185. MetaNetX MNXR2500.
- 2-Dehydro-3-deoxy-D-galactonate + ATP → 2-Dehydro-3-deoxy-D-galactonate 6-phosphate + ADP + H+ in the cytosol. 2-dehydro-3-deoxygalactonokinase (EC 2.7.1.58), encoded by SEEE0316_RS33195. MetaNetX MNXR33792.
- 2-Dehydro-3-deoxy-D-galactonate 6-phosphate ⇌ Glyceraldehyde 3-phosphate + Pyruvate in the cytosol. 2-dehydro-3-deoxy-6-phosphogalactonate aldolase (EC 4.1.2.21), encoded by SEEE0316_RS33190 or SEEE0316_RS36455. MetaNetX MNXR55208.
- ATP + D-Galactose → ADP + D-galactopyranose 1-phosphate + H+ in the cytosol. Galactokinase (EC 2.7.1.6), encoded by SEEE0316_RS40125 or WP_001049364.1. MetaNetX MNXR32659.
- D-galactopyranose 1-phosphate + H+ + UTP ⇌ Diphosphate + UDP-D-galactose(2-) in the cytosol. Galactose-1-Phosphate Uridylyltransferase (EC 2.7.7.10, 2.7.7.64), encoded by SEEE0316_RS40130 or WP_000187473.1. Rhea 14212; KEGG R00502; MetaNetX MNXR100014.
- UDPglucose ⇌ UDP-D-galactose(2-) in the cytosol. UDPglucose 4-Epimerase (EC 5.1.3.2), encoded by SEEE0316_RS31650 or SEEE0316_RS40135 or WP_001265465.1. KEGG R00291; MetaNetX MNXR105057.
- D-galactopyranose 1-phosphate + UDPglucose ⇌ D-Glucose 1-phosphate + UDP-D-galactose(2-) in the cytosol. UDPglucose-Hexose-1-Phosphate Uridylyltransferase (EC 2.7.7.12), no gene assigned. KEGG R00955; MetaNetX MNXR105090.
- D-Glucose 1-phosphate + H+ + UTP ⇌ Diphosphate + UDPglucose in the cytosol. UTP-Glucose-1-Phosphate Uridylyltransferase (EC 2.7.7.9), encoded by SEEE0316_RS44475 or WP_000981469.1 or WP_000729450.1 or SEEE0316_RS31605. MetaNetX MNXR69105.
- Galactitol 1-phosphate + NAD+ ⇌ L-Tagatose 6-phosphate + NADH in the cytosol. galactitol-1-phosphate:NAD+ oxidoreductase, encoded by WP_000844185.1 or SEEE0316_RS36700.
- 1,4-Lactone + H2O ⇌ 4-Hydroxyacid + H+ in the cytosol. 1,4-Lactone hydroxyacylhydrolase, encoded by WP_000560527.1.